Biotin metabolism in Escherichia coli O1:K1 / APEC
Subsystem of Path2Models BMID000000140264, a genome-scale metabolic model of Escherichia coli O1:K1 / APEC. It holds 18 reactions and 15 genes.
The model assigns no subsystems; reactions are grouped by the KEGG pathway of their KEGG reaction, so a group may be only a fragment of its pathway. Arrows are two-way because the pipeline did not curate directions.

1. Biotinyl-5'-AMP:apo-[carboxylase] ligase (AMP-forming), EC 6.3.4.10, 6.3.4.11, 6.3.4.15, 6.3.4.9
   H(+) + AMP + Holo-[carboxylase] <-> biotinyl-5'-AMP + Apo-[carboxylase]  (intracellular)
   Genes: APECO1_2494

2. biotin:CoA ligase (AMP-forming), EC 6.2.1.11, 6.3.4.10, 6.3.4.11, 6.3.4.15, 6.3.4.9
   H(+) + ATP + biotin <-> diphosphate(3-) + biotinyl-5'-AMP  (intracellular)
   Genes: APECO1_2494

3. 7,8-Diaminononanoate:carbon-dioxide cyclo-ligase, EC 6.3.3.3
   3 H(+) + dethiobiotin(1-) + ADP + phosphate <-> 7,8-diaminononanoate cation + CO(2) + ATP  (intracellular)
   Genes: APECO1_1311 or APECO1_676

4. 6-Carboxyhexanoyl-CoA:L-alanine C-carboxyhexanoyltransferase (decarboxylating), EC 2.3.1.47
   H(+) + L-alanine zwitterion + pimeloyl-CoA(5-) <-> 8-amino-7-oxononanoic acid zwitterion + CoA + CO(2)  (intracellular)
   Genes: APECO1_1313 or APECO1_3443

5. S-Adenosyl-L-methionine:8-amino-7-oxononanoate aminotransferase, EC 2.6.1.62
   8-amino-7-oxononanoic acid zwitterion + S-adenosyl-L-methionine <-> 7,8-diaminononanoate cation + S-adenosyl-4-methylthio-2-oxobutanoate  (intracellular)
   Genes: APECO1_1315

6. RXN-11484.c, EC 2.3.1.47
   8-amino-7-oxononanoic acid zwitterion + CO(2) + holo-[acyl-carrier protein] <-> Pimelyl-[acyl-carrier protein] + L-alanine zwitterion  (intracellular)
   Genes: APECO1_1313 or APECO1_3443

7. pimelyl-[acyl-carrier protein] methyl ester hydrolase, EC 3.1.1.85
   Pimelyl-[acyl-carrier protein] + methanol <-> Pimelyl-[acyl-carrier protein] methyl ester + H2O  (intracellular)
   Genes: APECO1_3054

8. pimelyl-[acyl-carrier protein]-methyl-ester:NADP+ oxidoreductase, EC 1.3.1.10
   H(+) + NADPH + Enoylpimeloyl-[acp] methyl ester <-> Pimelyl-[acyl-carrier protein] methyl ester + NADP(+)  (intracellular)
   Genes: APECO1_447

9. 3-hydroxyglutaryl-[acp]-methyl-ester:NADP+ oxidoreductase, EC 1.1.1.100
   H(+) + NADPH + 3-Ketoglutaryl-[acp] methyl ester <-> NADP(+) + 3-Hydroxyglutaryl-[acp] methyl ester  (intracellular)
   Genes: APECO1_174

10. 3-hydroxyglutaryl-[acp]-methyl-ester hydro-lyase, EC 4.2.1.59
   H2O + Enoylglutaryl-[acp] methyl ester <-> 3-Hydroxyglutaryl-[acp] methyl ester  (intracellular)
   Genes: APECO1_1807

11. glutaryl-[acp]-methyl-ester:NADP+ oxidoreductase, EC 1.3.1.10
   H(+) + NADPH + Enoylglutaryl-[acp] methyl ester <-> NADP(+) + Glutaryl-[acp] methyl ester  (intracellular)
   Genes: APECO1_447

12. glutaryl-[acp]-methyl-ester:malonyl-[acyl-carrier protein] C-acyltransferase (decarboxylating), EC 2.3.1.179, 2.3.1.41
   CO(2) + holo-[acyl-carrier protein] + 3-Ketopimeloyl-[acp] methyl ester <-> carboxyacetyl-[acyl-carrier protein] + Glutaryl-[acp] methyl ester  (intracellular)
   Genes: APECO1_4241 or APECO1_176

13. S-adenosyl-L-methionine:malonyl-CoA O-methyltransferase, EC 2.1.1.197
   H(+) + S-adenosyl-L-homocysteine + Malonyl-[acp] methyl ester <-> S-adenosyl-L-methionine + carboxyacetyl-[acyl-carrier protein]  (intracellular)
   Genes: APECO1_1312

14. dethiobiotin:sulfur sulfurtransferase, EC 2.8.1.6
   2 H(+) + dethiobiotin(1-) + 2 S-adenosyl-L-methionine + 2 e(-) + a sulfur acceptor <-> biotin + 2 5'-deoxyadenosine + 2 L-methionine zwitterion  (intracellular)
   Genes: APECO1_1314

15. Biotin sulfoxide reductase, EC 1.-.-.-
   H2O + biotin + NADP(+) <-> H(+) + biotinate sulfoxide + NADPH  (intracellular)
   Genes: APECO1_2897

16. malonyl-[acyl-carrier protein]-methyl-ester:malonyl-[acyl-carrier protein] C-acyltransferase, EC 2.3.1.179, 2.3.1.41
   CO(2) + holo-[acyl-carrier protein] + 3-Ketoglutaryl-[acp] methyl ester <-> carboxyacetyl-[acyl-carrier protein] + Malonyl-[acp] methyl ester  (intracellular)
   Genes: APECO1_4241 or APECO1_176

17. 3-hydroxypimeloyl-[acp]-methyl-ester:NADP+ oxidoreductase, EC 1.1.1.100
   H(+) + NADPH + 3-Ketopimeloyl-[acp] methyl ester <-> NADP(+) + 3-Hydroxypimeloyl-[acp] methyl ester  (intracellular)
   Genes: APECO1_174

18. 3-hydroxypimeloyl-[acp]-methyl-ester hydro-lyase, EC 4.2.1.59
   H2O + Enoylpimeloyl-[acp] methyl ester <-> 3-Hydroxypimeloyl-[acp] methyl ester  (intracellular)
   Genes: APECO1_1807

Genes: APECO1_2494, APECO1_1314, APECO1_1311, APECO1_676, APECO1_1315, APECO1_1313, APECO1_3443, APECO1_3054, APECO1_1312, APECO1_174, APECO1_1807, APECO1_447, APECO1_4241, APECO1_176, APECO1_2897